Metabolic pathways - Paraburkholderia edwinii (part 2 of 10)
KEGG pathway pew01100
Organism: Paraburkholderia edwinii (Prokaryotes > Bacteria > Betaproteobacteria > Paraburkholderia)
Derived from the reference map by orthology, which does not show that the pathway is active here.

Pentose phosphate pathway (Pentose phosphate cycle) (module M00004, complete in this genome)
10) alpha-D-Glucose 6-phosphate <=> beta-D-Glucose 6-phosphate (R02739, EC 5.3.1.9). Catalysed by glucose-6-phosphate isomerase: pgi.

Citrate cycle (TCA cycle, Krebs cycle) (module M00009, complete in this genome)
1) Acetyl-CoA + Oxaloacetate <=> Citrate. Citrate + CoA <=> Acetyl-CoA + H2O + Oxaloacetate (R00351, EC 2.3.3.1, 2.3.3.5). Catalysed by citrate synthase: KZJ38_19720, KZJ38_27990, gltA (KZJ38_34280), gltA (KZJ38_36225); 2-methylcitrate synthase: prpC (KZJ38_31115), prpC (KZJ38_36270).
2) Citrate <=> Isocitrate. Citrate <=> cis-Aconitate + H2O (R01325, EC 4.2.1.3). Catalysed by aconitate hydratase: acnA (KZJ38_36285). Then: Isocitrate <=> cis-Aconitate + H2O (R01900, EC 4.2.1.3). Catalysed by aconitate hydratase: acnA. Alternatively: Citrate <=> Isocitrate (R01324, EC 4.2.1.3). Catalysed by aconitate hydratase: acnA.
3) Isocitrate <=> 2-Oxoglutarate. Isocitrate + NADP+ <=> Oxalosuccinate + NADPH + H+ (R01899, EC 1.1.1.42). Catalysed by isocitrate dehydrogenase: KZJ38_11955, icd (KZJ38_19640). Then: Oxalosuccinate <=> 2-Oxoglutarate + CO2 (R00268, EC 1.1.1.42). Catalysed by isocitrate dehydrogenase: KZJ38_11955, icd. Alternatively: Isocitrate + NADP+ <=> 2-Oxoglutarate + CO2 + NADPH + H+ (R00267, EC 1.1.1.42). Catalysed by isocitrate dehydrogenase: KZJ38_11955, icd.
4) 2-Oxoglutarate + Enzyme N6-(lipoyl)lysine => [Dihydrolipoyllysine-residue succinyltransferase] S-succinyldihydrolipoyllysine. 2-Oxoglutarate + Thiamin diphosphate <=> 3-Carboxy-1-hydroxypropyl-ThPP + CO2 (R00621, EC 1.2.4.2). Catalysed by 2-oxoglutarate dehydrogenase E1 component: KZJ38_09400. Then: 3-Carboxy-1-hydroxypropyl-ThPP + Enzyme N6-(lipoyl)lysine <=> [Dihydrolipoyllysine-residue succinyltransferase] S-succinyldihydrolipoyllysine + Thiamin diphosphate (R03316, EC 1.2.4.2). Catalysed by 2-oxoglutarate dehydrogenase E1 component: KZJ38_09400. Alternatively: 2-Oxoglutarate + Enzyme N6-(lipoyl)lysine <=> [Dihydrolipoyllysine-residue succinyltransferase] S-succinyldihydrolipoyllysine + CO2 (R01700, EC 1.2.4.2). Catalysed by 2-oxoglutarate dehydrogenase E1 component: KZJ38_09400.
5) [Dihydrolipoyllysine-residue succinyltransferase] S-succinyldihydrolipoyllysine => Succinyl-CoA + Enzyme N6-(dihydrolipoyl)lysine. Succinyl-CoA + Enzyme N6-(dihydrolipoyl)lysine <=> CoA + [Dihydrolipoyllysine-residue succinyltransferase] S-succinyldihydrolipoyllysine (R02570, EC 2.3.1.61). Catalysed by 2-oxoglutarate dehydrogenase E2 component (dihydrolipoamide succinyltransferase): odhB (KZJ38_09405).
6) Enzyme N6-(dihydrolipoyl)lysine <=> Enzyme N6-(lipoyl)lysine. Enzyme N6-(dihydrolipoyl)lysine + NAD+ <=> Enzyme N6-(lipoyl)lysine + NADH + H+ (R07618, EC 1.8.1.4). Catalysed by dihydrolipoyl dehydrogenase: lpdA (KZJ38_09410), lpdA (KZJ38_14250), KZJ38_33225.
7) Succinyl-CoA <=> Succinate. ATP + Succinate + CoA <=> ADP + Orthophosphate + Succinyl-CoA (R00405, EC 6.2.1.5). Catalysed by succinyl-CoA synthetase alpha subunit: sucD (KZJ38_20285), sucD (KZJ38_29585); succinyl-CoA synthetase beta subunit: sucC (KZJ38_20290), sucC (KZJ38_29590).
8) Succinate <=> Fumarate. Quinone + Succinate <=> Hydroquinone + Fumarate (R02164, EC 1.3.5.1). Catalysed by succinate dehydrogenase flavoprotein subunit: sdhA (KZJ38_36240); succinate dehydrogenase iron-sulfur subunit: KZJ38_11610, KZJ38_36235; succinate dehydrogenase cytochrome b subunit: sdhC (KZJ38_36250); succinate dehydrogenase membrane anchor subunit: sdhD (KZJ38_36245); succinate dehydrogenase flavoprotein subunit: KZJ38_22680; succinate dehydrogenase iron-sulfur subunit: KZJ38_22705; succinate dehydrogenase subunit C: KZJ38_22700; succinate dehydrogenase subunit D: sdhC (KZJ38_22695).
9) Fumarate <=> (S)-Malate. (S)-Malate <=> Fumarate + H2O (R01082, EC 4.2.1.2). Catalysed by fumarate hydratase, class I: KZJ38_08695; fumarate hydratase, class II: fumC (KZJ38_06700), fumC (KZJ38_24295).
10) (S)-Malate <=> Oxaloacetate. (S)-Malate + NAD+ <=> Oxaloacetate + NADH + H+ (R00342, EC 1.1.1.37). Catalysed by malate dehydrogenase: KZJ38_36260.

Valine/isoleucine biosynthesis, pyruvate => valine / 2-oxobutanoate => isoleucine (module M00019, complete in this genome)
1) Pyruvate <=> (S)-2-Acetolactate. (S)-2-Acetolactate + CO2 <=> 2 Pyruvate (R00226, EC 2.2.1.6). Catalysed by acetolactate synthase I/II/III large subunit: KZJ38_01920, KZJ38_08275, ilvB (KZJ38_23105), KZJ38_24485, KZJ38_25695, KZJ38_28120, KZJ38_32710; acetolactate synthase I/III small subunit: ilvN (KZJ38_08280).
2) (S)-2-Acetolactate <=> 3-Hydroxy-3-methyl-2-oxobutanoic acid (R05071, EC 1.1.1.86). Catalysed by ketol-acid reductoisomerase: ilvC (KZJ38_08285), ilvC (KZJ38_34135), ilvC (KZJ38_34930).
3) 3-Hydroxy-3-methyl-2-oxobutanoic acid => (R)-2,3-Dihydroxy-3-methylbutanoate. (R)-2,3-Dihydroxy-3-methylbutanoate + NADP+ <=> 3-Hydroxy-3-methyl-2-oxobutanoic acid + NADPH + H+ (R04440, EC 1.1.1.86). Catalysed by ketol-acid reductoisomerase: ilvC.
- Alternative to steps 2-3: (S)-2-Acetolactate => (R)-2,3-Dihydroxy-3-methylbutanoate. (R)-2,3-Dihydroxy-3-methylbutanoate + NADP+ <=> (S)-2-Acetolactate + NADPH + H+ (R04439, EC 1.1.1.86). Catalysed by ketol-acid reductoisomerase: ilvC.
4) (R)-2,3-Dihydroxy-3-methylbutanoate <=> 3-Methyl-2-oxobutanoic acid. (R)-2,3-Dihydroxy-3-methylbutanoate <=> 3-Methyl-2-oxobutanoic acid + H2O (R04441, EC 4.2.1.9). Catalysed by dihydroxy-acid dehydratase: ilvD (KZJ38_15605).
5) 3-Methyl-2-oxobutanoic acid <=> L-Valine. L-Valine + 2-Oxoglutarate <=> 3-Methyl-2-oxobutanoic acid + L-Glutamate (R01214, EC 2.6.1.42). Catalysed by branched-chain amino acid aminotransferase: KZJ38_20230.
6) New starting compound: 2-Oxobutanoate <=> (S)-2-Aceto-2-hydroxybutanoate. Pyruvate + 2-Oxobutanoate <=> (S)-2-Aceto-2-hydroxybutanoate + CO2 (R08648, EC 2.2.1.6). Catalysed by acetolactate synthase I/II/III large subunit: KZJ38_01920, KZJ38_08275, ilvB, KZJ38_24485, KZJ38_25695, KZJ38_28120, KZJ38_32710; acetolactate synthase I/III small subunit: ilvN.
7) (S)-2-Aceto-2-hydroxybutanoate <=> (R)-3-Hydroxy-3-methyl-2-oxopentanoate (R05069, EC 1.1.1.86). Catalysed by ketol-acid reductoisomerase: ilvC.
8) (R)-3-Hydroxy-3-methyl-2-oxopentanoate => (R)-2,3-Dihydroxy-3-methylpentanoate. (R)-2,3-Dihydroxy-3-methylpentanoate + NADP+ <=> (R)-3-Hydroxy-3-methyl-2-oxopentanoate + NADPH + H+ (R05068, EC 1.1.1.86). Catalysed by ketol-acid reductoisomerase: ilvC.
9) (R)-2,3-Dihydroxy-3-methylpentanoate <=> (S)-3-Methyl-2-oxopentanoic acid. (R)-2,3-Dihydroxy-3-methylpentanoate <=> (S)-3-Methyl-2-oxopentanoic acid + H2O (R05070, EC 4.2.1.9). Catalysed by dihydroxy-acid dehydratase: ilvD.
10) (S)-3-Methyl-2-oxopentanoic acid <=> L-Isoleucine. L-Isoleucine + 2-Oxoglutarate <=> (S)-3-Methyl-2-oxopentanoic acid + L-Glutamate (R02199, EC 2.6.1.42). Catalysed by branched-chain amino acid aminotransferase: KZJ38_20230.

Cobalamin biosynthesis, aerobic, uroporphyrinogen III => precorrin 2 => cobyrinate a,c-diamide (module M00925, complete in this genome)
1) Uroporphyrinogen III <=> Precorrin 2. 2 S-Adenosyl-L-methionine + Uroporphyrinogen III <=> 2 S-Adenosyl-L-homocysteine + Precorrin 2 (R03194, EC 2.1.1.107). Catalysed by uroporphyrin-III C-methyltransferase: cobA (KZJ38_15700); uroporphyrinogen III methyltransferase / synthase: hemDX (KZJ38_15390).
2) Precorrin 2 <=> Precorrin 3A. S-Adenosyl-L-methionine + Precorrin 2 <=> S-Adenosyl-L-homocysteine + Precorrin 3A + H+ (R03948, EC 2.1.1.130). Catalysed by precorrin-2/cobalt-factor-2 C20-methyltransferase: KZJ38_31265.
3) Precorrin 3A <=> Precorrin 3B. Precorrin 3A + Oxygen + NADH + H+ <=> Precorrin 3B + NAD+ + H2O (R05217, EC 1.14.13.83). Catalysed by precorrin-3B synthase: cobG (KZJ38_31275).
4) Precorrin 3B <=> Precorrin 4. S-Adenosyl-L-methionine + Precorrin 3B <=> S-Adenosyl-L-homocysteine + Precorrin 4 (R05180, EC 2.1.1.131). Catalysed by cobalt-precorrin 5A hydrolase / cobalt-factor III methyltransferase / precorrin-3B C17-methyltransferase: cobJ (KZJ38_31260).
5) Precorrin 4 <=> Precorrin 5. S-Adenosyl-L-methionine + Precorrin 4 <=> S-Adenosyl-L-homocysteine + Precorrin 5 (R05181, EC 2.1.1.133). Catalysed by precorrin-4/cobalt-precorrin-4 C11-methyltransferase: cobM (KZJ38_31295).
6) Precorrin 5 <=> Precorrin 6X. Precorrin 6X + Acetate + S-Adenosyl-L-homocysteine <=> Precorrin 5 + S-Adenosyl-L-methionine + H2O (R05219, EC 2.1.1.152). Catalysed by precorrin-6A synthase: cobF (KZJ38_17735).
7) Precorrin 6X <=> Precorrin 6Y. Precorrin 6Y + NADP+ <=> Precorrin 6X + NADPH + H+ (R05150, EC 1.3.1.54). Catalysed by precorrin-6A/cobalt-precorrin-6A reductase: KZJ38_31290.
8) Precorrin 6Y <=> Precorrin 8X. 2 S-Adenosyl-L-methionine + Precorrin 6Y <=> 2 S-Adenosyl-L-homocysteine + Precorrin 8X + CO2 (R05149, EC 2.1.1.132). Catalysed by precorrin-6B C5,15-methyltransferase / cobalt-precorrin-6B C5,C15-methyltransferase: cbiE (KZJ38_31285).
9) Precorrin 8X <=> Hydrogenobyrinate (R05177, EC 5.4.99.61). Catalysed by precorrin-8X/cobalt-precorrin-8 methylmutase: KZJ38_31270.
10) Hydrogenobyrinate <=> Hydrogenobyrinate a,c diamide. Hydrogenobyrinate + 2 L-Glutamine + 2 ATP + 2 H2O <=> Hydrogenobyrinate a,c diamide + 2 Orthophosphate + 2 L-Glutamate + 2 ADP (R05224, EC 6.3.5.9). Catalysed by cobyrinic acid a,c-diamide synthase: KZJ38_31220.
11) Hydrogenobyrinate a,c diamide <=> Cob(II)yrinate a,c diamide. Hydrogenobyrinate a,c diamide + Cobalt ion + ATP + H2O <=> Cob(II)yrinate a,c diamide + Orthophosphate + ADP + H+ (R05227, EC 6.6.1.2). Catalysed by cobaltochelatase CobN: cobN (KZJ38_31240); cobaltochelatase CobS: KZJ38_11930; cobaltochelatase CobT: KZJ38_11935.

Lysine biosynthesis, succinyl-DAP pathway, aspartate => lysine (module M00016, complete in this genome)
1) L-Aspartate <=> 4-Phospho-L-aspartate. ATP + L-Aspartate <=> ADP + 4-Phospho-L-aspartate (R00480, EC 2.7.2.4). Catalysed by aspartate kinase: KZJ38_13820.
2) 4-Phospho-L-aspartate <=> L-Aspartate 4-semialdehyde. L-Aspartate 4-semialdehyde + Orthophosphate + NADP+ <=> 4-Phospho-L-aspartate + NADPH + H+ (R02291, EC 1.2.1.11). Catalysed by aspartate-semialdehyde dehydrogenase: asd (KZJ38_36205).
3) L-Aspartate 4-semialdehyde <=> (2S,4S)-4-Hydroxy-2,3,4,5-tetrahydrodipicolinate. L-Aspartate 4-semialdehyde + Pyruvate <=> (2S,4S)-4-Hydroxy-2,3,4,5-tetrahydrodipicolinate + H2O (R10147, EC 4.3.3.7). Catalysed by 4-hydroxy-tetrahydrodipicolinate synthase: KZJ38_05520, dapA (KZJ38_14030), KZJ38_25655.
4) (2S,4S)-4-Hydroxy-2,3,4,5-tetrahydrodipicolinate <=> 2,3,4,5-Tetrahydrodipicolinate. 2,3,4,5-Tetrahydrodipicolinate + NAD+ + H2O <=> (2S,4S)-4-Hydroxy-2,3,4,5-tetrahydrodipicolinate + NADH + H+ (R04198, EC 1.17.1.8). Catalysed by 4-hydroxy-tetrahydrodipicolinate reductase: dapB (KZJ38_04290). Alternatively: 2,3,4,5-Tetrahydrodipicolinate + NADP+ + H2O <=> (2S,4S)-4-Hydroxy-2,3,4,5-tetrahydrodipicolinate + NADPH + H+ (R04199, EC 1.17.1.8). Catalysed by 4-hydroxy-tetrahydrodipicolinate reductase: dapB.
5) 2,3,4,5-Tetrahydrodipicolinate <=> N-Succinyl-2-L-amino-6-oxoheptanedioate. Succinyl-CoA + 2,3,4,5-Tetrahydrodipicolinate + H2O <=> CoA + N-Succinyl-2-L-amino-6-oxoheptanedioate (R04365, EC 2.3.1.117). Catalysed by 2,3,4,5-tetrahydropyridine-2,6-dicarboxylate N-succinyltransferase: dapD (KZJ38_13520).
6) N-Succinyl-2-L-amino-6-oxoheptanedioate <=> N-Succinyl-LL-2,6-diaminoheptanedioate. N-Succinyl-LL-2,6-diaminoheptanedioate + 2-Oxoglutarate <=> N-Succinyl-2-L-amino-6-oxoheptanedioate + L-Glutamate (R04475, EC 2.6.1.17). Catalysed by acetylornithine/N-succinyldiaminopimelate aminotransferase: KZJ38_19495; N-succinyldiaminopimelate aminotransferase: dapC (KZJ38_13515).
7) N-Succinyl-LL-2,6-diaminoheptanedioate <=> LL-2,6-Diaminoheptanedioate. N-Succinyl-LL-2,6-diaminoheptanedioate + H2O <=> Succinate + LL-2,6-Diaminoheptanedioate (R02734, EC 3.5.1.18). Catalysed by succinyl-diaminopimelate desuccinylase: dapE (KZJ38_13530).
8) LL-2,6-Diaminoheptanedioate <=> meso-2,6-Diaminoheptanedioate (R02735, EC 5.1.1.7). Catalysed by diaminopimelate epimerase: dapF (KZJ38_00555).
9) meso-2,6-Diaminoheptanedioate <=> L-Lysine. meso-2,6-Diaminoheptanedioate <=> L-Lysine + CO2 (R00451, EC 4.1.1.20). Catalysed by diaminopimelate decarboxylase: lysA (KZJ38_03145).

Heme biosynthesis, plants and bacteria, glutamate => heme (module M00121, complete in this genome)
1) L-Glutamate <=> L-Glutamyl-tRNA(Glu). tRNA(Glu) + L-Glutamate + ATP <=> L-Glutamyl-tRNA(Glu) + Diphosphate + AMP (R05578, EC 6.1.1.17). Catalysed by glutamyl-tRNA synthetase: gltX (KZJ38_13770).
2) L-Glutamyl-tRNA(Glu) <=> (S)-4-Amino-5-oxopentanoate. L-Glutamyl-tRNA(Glu) + NADPH + H+ <=> (S)-4-Amino-5-oxopentanoate + tRNA(Glu) + NADP+ (R04109, EC 1.2.1.70). Catalysed by glutamyl-tRNA reductase: hemA (KZJ38_03620).
3) (S)-4-Amino-5-oxopentanoate <=> 5-Aminolevulinate. 5-Aminolevulinate <=> (S)-4-Amino-5-oxopentanoate (R02272, EC 5.4.3.8). Catalysed by glutamate-1-semialdehyde 2,1-aminomutase: KZJ38_07745, hemL (KZJ38_18890).
4) 5-Aminolevulinate <=> Porphobilinogen. 2 5-Aminolevulinate <=> Porphobilinogen + 2 H2O (R00036, EC 4.2.1.24). Catalysed by porphobilinogen synthase: hemB (KZJ38_03110).
5) Porphobilinogen <=> Hydroxymethylbilane. 4 Porphobilinogen + H2O <=> Hydroxymethylbilane + 4 Ammonia (R00084, EC 2.5.1.61). Catalysed by hydroxymethylbilane synthase: hemC (KZJ38_12155), hemC (KZJ38_15395).
6) Hydroxymethylbilane <=> Uroporphyrinogen III. Hydroxymethylbilane <=> Uroporphyrinogen III + H2O (R03165, EC 4.2.1.75). Catalysed by uroporphyrinogen III methyltransferase / synthase: hemDX.
7) Uroporphyrinogen III <=> Coproporphyrinogen III. Uroporphyrinogen III <=> Coproporphyrinogen III + 4 CO2 (R03197, EC 4.1.1.37). Catalysed by uroporphyrinogen decarboxylase: hemE (KZJ38_01640).
8) Coproporphyrinogen III <=> Protoporphyrinogen IX. Coproporphyrinogen III + Oxygen <=> Protoporphyrinogen IX + 2 CO2 + 2 H2O (R03220, EC 1.3.3.3). Catalysed by coproporphyrinogen III oxidase: hemF (KZJ38_08105).
9) Protoporphyrinogen IX <=> Protoporphyrin. Protoporphyrinogen IX + 3 Acceptor <=> Protoporphyrin + 3 Reduced acceptor (R12605, EC 1.3.99.-). Catalysed by protoporphyrinogen IX oxidase: KZJ38_04335.
10) Protoporphyrin <=> Heme. Protoporphyrin + Fe2+ <=> Heme + 2 H+ (R00310, EC 4.98.1.1). Catalysed by protoporphyrin/coproporphyrin ferrochelatase: hemH (KZJ38_04765), hemH (KZJ38_32630).

Cobalamin biosynthesis, cobyrinate a,c-diamide => cobalamin (module M00122, complete in this genome)
1) Cob(II)yrinate a,c diamide <=> Adenosyl cobyrinate a,c diamide. 2 ATP + 2 Cob(II)yrinate a,c diamide + [Reduced NADPH---hemoprotein reductase] <=> 2 Triphosphate + 2 Adenosyl cobyrinate a,c diamide + [Oxidized NADPH---hemoprotein reductase] (R12184, EC 2.5.1.17). Catalysed by cob(I)alamin adenosyltransferase: KZJ38_04710; cob(I)alamin adenosyltransferase: cobO (KZJ38_31225).
2) Adenosyl cobyrinate a,c diamide <=> Adenosyl cobyrinate hexaamide. Adenosyl cobyrinate a,c diamide + 4 L-Glutamine + 4 ATP + 4 H2O <=> Adenosyl cobyrinate hexaamide + 4 L-Glutamate + 4 Orthophosphate + 4 ADP (R05225, EC 6.3.5.10). Catalysed by adenosylcobyric acid synthase: KZJ38_15515.
3) Adenosyl cobyrinate hexaamide <=> Adenosyl cobinamide. ATP + Adenosyl cobyrinate hexaamide + (R)-1-Aminopropan-2-ol <=> ADP + Orthophosphate + Adenosyl cobinamide (R07302, EC 6.3.1.10). Catalysed by cobalamin biosynthesis protein CobC: cobD (KZJ38_15530); adenosylcobinamide-phosphate synthase: KZJ38_06585, cbiB (KZJ38_15525).
4) Adenosyl cobinamide <=> Adenosyl cobinamide phosphate. Adenosyl cobinamide + ATP <=> Adenosyl cobinamide phosphate + ADP (R05221, EC 2.7.1.156). Catalysed by adenosylcobinamide kinase / adenosylcobinamide-phosphate guanylyltransferase: cobU (KZJ38_15520). Alternatively: Adenosyl cobinamide + GTP <=> Adenosyl cobinamide phosphate + GDP (R06558, EC 2.7.1.156). Catalysed by adenosylcobinamide kinase / adenosylcobinamide-phosphate guanylyltransferase: cobU.
- Alternative to steps 3-4: Adenosyl cobyrinate hexaamide <=> Adenosyl cobinamide phosphate. Adenosyl cobyrinate hexaamide + D-1-Aminopropan-2-ol O-phosphate + ATP <=> Adenosyl cobinamide phosphate + ADP + Orthophosphate (R06529, EC 6.3.1.10). Catalysed by cobalamin biosynthesis protein CobC: cobD; adenosylcobinamide-phosphate synthase: KZJ38_06585, cbiB.
5) Adenosyl cobinamide phosphate <=> Adenosine-GDP-cobinamide. Adenosyl cobinamide phosphate + GTP <=> Adenosine-GDP-cobinamide + Diphosphate (R05222, EC 2.7.7.62). Catalysed by adenosylcobinamide kinase / adenosylcobinamide-phosphate guanylyltransferase: cobU.
6) New starting compound: Dimethylbenzimidazole <=> N1-(5-Phospho-alpha-D-ribosyl)-5,6-dimethylbenzimidazole. Nicotinate D-ribonucleotide + Dimethylbenzimidazole <=> Nicotinate + N1-(5-Phospho-alpha-D-ribosyl)-5,6-dimethylbenzimidazole + H+ (R04148, EC 2.4.2.21). Catalysed by nicotinate-nucleotide--dimethylbenzimidazole phosphoribosyltransferase: cobT (KZJ38_15550).
7) N1-(5-Phospho-alpha-D-ribosyl)-5,6-dimethylbenzimidazole <=> alpha-Ribazole. N1-(5-Phospho-alpha-D-ribosyl)-5,6-dimethylbenzimidazole + H2O <=> alpha-Ribazole + Orthophosphate (R04594, EC 3.1.3.73). Catalysed by alpha-ribazole phosphatase: cobC (KZJ38_15540).
8) Adenosine-GDP-cobinamide + alpha-Ribazole <=> Cobamide coenzyme. Cobamide coenzyme + GMP <=> Adenosine-GDP-cobinamide + alpha-Ribazole (R05223, EC 2.7.8.26). Catalysed by adenosylcobinamide-GDP ribazoletransferase: KZJ38_15545.

Riboflavin biosynthesis, plants and bacteria, GTP => riboflavin/FMN/FAD (module M00125, complete in this genome)
1) GTP <=> 2,5-Diamino-6-(5-phospho-D-ribosylamino)pyrimidin-4(3H)-one. GTP + 4 H2O <=> Formate + 2,5-Diamino-6-(5-phospho-D-ribosylamino)pyrimidin-4(3H)-one + 2 Orthophosphate (R00425, EC 3.5.4.25). Catalysed by GTP cyclohydrolase II: ribA (KZJ38_31205); 3,4-dihydroxy 2-butanone 4-phosphate synthase / GTP cyclohydrolase II: ribB (KZJ38_19360).
2) 2,5-Diamino-6-(5-phospho-D-ribosylamino)pyrimidin-4(3H)-one <=> 5-Amino-6-(5'-phosphoribosylamino)uracil. 2,5-Diamino-6-(5-phospho-D-ribosylamino)pyrimidin-4(3H)-one + H2O <=> 5-Amino-6-(5'-phosphoribosylamino)uracil + Ammonia (R03459, EC 3.5.4.26). Catalysed by diaminohydroxyphosphoribosylaminopyrimidine deaminase / 5-amino-6-(5-phosphoribosylamino)uracil reductase: ribD (KZJ38_18895).
3) 5-Amino-6-(5'-phosphoribosylamino)uracil <=> 5-Amino-6-(5'-phospho-D-ribitylamino)uracil. 5-Amino-6-(5'-phospho-D-ribitylamino)uracil + NADP+ <=> 5-Amino-6-(5'-phosphoribosylamino)uracil + NADPH + H+ (R03458, EC 1.1.1.193). Catalysed by diaminohydroxyphosphoribosylaminopyrimidine deaminase / 5-amino-6-(5-phosphoribosylamino)uracil reductase: ribD.
4) 5-Amino-6-(5'-phospho-D-ribitylamino)uracil <=> 5-Amino-6-(1-D-ribitylamino)uracil. 5-Amino-6-(5'-phospho-D-ribitylamino)uracil + H2O <=> 5-Amino-6-(1-D-ribitylamino)uracil + Orthophosphate (R07280, EC 3.1.3.104). Catalysed by FMN hydrolase / 5-amino-6-(5-phospho-D-ribitylamino)uracil phosphatase: KZJ38_16000.
5) New starting compound: D-Ribulose 5-phosphate <=> L-3,4-Dihydroxybutan-2-one 4-phosphate. D-Ribulose 5-phosphate <=> L-3,4-Dihydroxybutan-2-one 4-phosphate + Formate (R07281, EC 4.1.99.12). Catalysed by 3,4-dihydroxy 2-butanone 4-phosphate synthase: ribB (KZJ38_20605); 3,4-dihydroxy 2-butanone 4-phosphate synthase / GTP cyclohydrolase II: ribB.
6) 5-Amino-6-(1-D-ribitylamino)uracil + L-3,4-Dihydroxybutan-2-one 4-phosphate <=> 6,7-Dimethyl-8-(D-ribityl)lumazine. 5-Amino-6-(1-D-ribitylamino)uracil + L-3,4-Dihydroxybutan-2-one 4-phosphate <=> 6,7-Dimethyl-8-(D-ribityl)lumazine + 2 H2O + Orthophosphate (R04457, EC 2.5.1.78). Catalysed by 6,7-dimethyl-8-ribityllumazine synthase: ribH (KZJ38_19365).
7) 6,7-Dimethyl-8-(D-ribityl)lumazine <=> Riboflavin. 2 6,7-Dimethyl-8-(D-ribityl)lumazine <=> Riboflavin + 5-Amino-6-(1-D-ribitylamino)uracil (R00066, EC 2.5.1.9). Catalysed by riboflavin synthase: KZJ38_18900.
8) Riboflavin <=> FMN. ATP + Riboflavin <=> ADP + FMN (R00549, EC 2.7.1.26). Catalysed by riboflavin kinase / FMN adenylyltransferase: KZJ38_19590.
9) FMN <=> FAD. ATP + FMN <=> Diphosphate + FAD (R00161, EC 2.7.7.2). Catalysed by riboflavin kinase / FMN adenylyltransferase: KZJ38_19590.

Histidine biosynthesis, PRPP => histidine (module M00026, complete in this genome)
1) 5-Phospho-alpha-D-ribose 1-diphosphate <=> 1-(5-Phospho-D-ribosyl)-ATP. 1-(5-Phospho-D-ribosyl)-ATP + Diphosphate <=> ATP + 5-Phospho-alpha-D-ribose 1-diphosphate (R01071, EC 2.4.2.17). Catalysed by ATP phosphoribosyltransferase: hisG (KZJ38_03310); ATP phosphoribosyltransferase regulatory subunit: KZJ38_13945.
2) 1-(5-Phospho-D-ribosyl)-ATP <=> Phosphoribosyl-AMP. 1-(5-Phospho-D-ribosyl)-ATP + H2O <=> Phosphoribosyl-AMP + Diphosphate (R04035, EC 3.6.1.31). Catalysed by phosphoribosyl-ATP pyrophosphohydrolase: KZJ38_03355.
3) Phosphoribosyl-AMP <=> 5-(5-Phospho-D-ribosylaminoformimino)-1-(5-phosphoribosyl)-imidazole-4-carboxamide. Phosphoribosyl-AMP + H2O <=> 5-(5-Phospho-D-ribosylaminoformimino)-1-(5-phosphoribosyl)-imidazole-4-carboxamide (R04037, EC 3.5.4.19). Catalysed by phosphoribosyl-AMP cyclohydrolase: hisI (KZJ38_03350).
4) 5-(5-Phospho-D-ribosylaminoformimino)-1-(5-phosphoribosyl)-imidazole-4-carboxamide <=> N-(5'-Phospho-D-1'-ribulosylformimino)-5-amino-1-(5''-phospho-D-ribosyl)-4-imidazolecarboxamide (R04640, EC 5.3.1.16). Catalysed by phosphoribosylformimino-5-aminoimidazole carboxamide ribotide isomerase: hisA (KZJ38_03340), KZJ38_24965.
5) N-(5'-Phospho-D-1'-ribulosylformimino)-5-amino-1-(5''-phospho-D-ribosyl)-4-imidazolecarboxamide <=> D-erythro-1-(Imidazol-4-yl)glycerol 3-phosphate. N-(5'-Phospho-D-1'-ribulosylformimino)-5-amino-1-(5''-phospho-D-ribosyl)-4-imidazolecarboxamide + L-Glutamine <=> D-erythro-1-(Imidazol-4-yl)glycerol 3-phosphate + 1-(5'-Phosphoribosyl)-5-amino-4-imidazolecarboxamide + L-Glutamate (R04558, EC 4.3.2.10). Catalysed by imidazole glycerol-phosphate synthase subunit HisF: hisF (KZJ38_03345); imidazole glycerol-phosphate synthase subunit HisH: hisH (KZJ38_03335).
6) D-erythro-1-(Imidazol-4-yl)glycerol 3-phosphate <=> 3-(Imidazol-4-yl)-2-oxopropyl phosphate. D-erythro-1-(Imidazol-4-yl)glycerol 3-phosphate <=> 3-(Imidazol-4-yl)-2-oxopropyl phosphate + H2O (R03457, EC 4.2.1.19). Catalysed by imidazoleglycerol-phosphate dehydratase: hisB (KZJ38_03325).
7) 3-(Imidazol-4-yl)-2-oxopropyl phosphate <=> L-Histidinol phosphate. L-Histidinol phosphate + 2-Oxoglutarate <=> 3-(Imidazol-4-yl)-2-oxopropyl phosphate + L-Glutamate (R03243, EC 2.6.1.9). Catalysed by histidinol-phosphate aminotransferase: hisC (KZJ38_03320), hisC (KZJ38_06435), hisC (KZJ38_21155).
8) L-Histidinol phosphate <=> L-Histidinol. Reaction R03013. No gene is listed for this step.
9) L-Histidinol <=> L-Histidinal. L-Histidinol + NAD+ <=> L-Histidinal + NADH + H+ (R03012, EC 1.1.1.23). Catalysed by histidinol dehydrogenase: hisD (KZJ38_03315).
10) L-Histidinal <=> L-Histidine. L-Histidinal + H2O + NAD+ <=> L-Histidine + NADH + H+ (R01163, EC 1.1.1.23). Catalysed by histidinol dehydrogenase: hisD.

Gluconeogenesis, oxaloacetate => fructose-6P (module M00003, complete in this genome)
1) Oxaloacetate <=> Phosphoenolpyruvate. GTP + Oxaloacetate <=> GDP + Phosphoenolpyruvate + CO2 (R00431, EC 4.1.1.32). Catalysed by phosphoenolpyruvate carboxykinase (GTP): KZJ38_00790. Alternatively: ITP + Oxaloacetate <=> IDP + Phosphoenolpyruvate + CO2 (R00726, EC 4.1.1.32). Catalysed by phosphoenolpyruvate carboxykinase (GTP): KZJ38_00790.
2) Phosphoenolpyruvate <=> 2-Phospho-D-glycerate. 2-Phospho-D-glycerate <=> Phosphoenolpyruvate + H2O (R00658, EC 4.2.1.11). Catalysed by enolase 1/2/3: eno (KZJ38_14090).
3) 2-Phospho-D-glycerate <=> 3-Phospho-D-glycerate (R01518, EC 5.4.2.11). Catalysed by 2,3-bisphosphoglycerate-dependent phosphoglycerate mutase: gpmA (KZJ38_21380), KZJ38_26750; 2,3-bisphosphoglycerate-dependent phosphoglycerate mutase: KZJ38_04490.
4) 3-Phospho-D-glycerate <=> 3-Phospho-D-glyceroyl phosphate. Reaction R01512 (KZJ38_20215), as in step 2 of module M00165.
5) 3-Phospho-D-glyceroyl phosphate <=> D-Glyceraldehyde 3-phosphate. Reaction R01061 (gap), as in step 3 of module M00165.
6) D-Glyceraldehyde 3-phosphate <=> Glycerone phosphate. Reaction R01015 (tpiA), as in step 4 of module M00165.
7) Glycerone phosphate + D-Glyceraldehyde 3-phosphate <=> D-Fructose 1,6-bisphosphate. Reaction R01068 (KZJ38_35110, fba), as in step 5 of module M00165.
8) D-Fructose 1,6-bisphosphate <=> D-Fructose 6-phosphate. Reaction R00762 (KZJ38_25015, KZJ38_06130), as in step 6 of module M00165.

Ubiquinone biosynthesis, prokaryotes, chorismate (+ polyprenyl-PP) => ubiquinol (module M00117, complete in this genome)
1) Chorismate <=> 4-Hydroxybenzoate. 4-Hydroxybenzoate + Pyruvate <=> Chorismate (R01302, EC 4.1.3.40). Catalysed by chorismate lyase: KZJ38_15085.
2) 4-Hydroxybenzoate + all-trans-Polyprenyl diphosphate <=> 4-Hydroxy-3-polyprenylbenzoate. all-trans-Polyprenyl diphosphate + 4-Hydroxybenzoate <=> 4-Hydroxy-3-polyprenylbenzoate + Diphosphate (R05000, EC 2.5.1.39). Catalysed by 4-hydroxybenzoate polyprenyltransferase: ubiA (KZJ38_04675).
3) 4-Hydroxy-3-polyprenylbenzoate <=> 2-Polyprenylphenol. 2-Polyprenylphenol + CO2 <=> 4-Hydroxy-3-polyprenylbenzoate (R04985, EC 4.1.1.98). Catalysed by 4-hydroxy-3-polyprenylbenzoate decarboxylase: KZJ38_19395; flavin prenyltransferase: KZJ38_03600, KZJ38_19085, KZJ38_22360, KZJ38_24820, KZJ38_32255.
4) 2-Polyprenylphenol <=> 2-Polyprenyl-6-hydroxyphenol. 2-Polyprenylphenol + NADPH + H+ + Oxygen <=> 2-Polyprenyl-6-hydroxyphenol + NADP+ + H2O (R08768, EC 1.14.13.240). Catalysed by 2-polyprenylphenol 6-hydroxylase: KZJ38_03675.
5) 2-Polyprenyl-6-hydroxyphenol <=> 2-Polyprenyl-6-methoxyphenol. 2-Polyprenyl-6-hydroxyphenol + S-Adenosyl-L-methionine <=> 2-Polyprenyl-6-methoxyphenol + S-Adenosyl-L-homocysteine (R08769, EC 2.1.1.222). Catalysed by 2-polyprenyl-6-hydroxyphenyl methylase / 3-demethylubiquinone-9 3-methyltransferase: ubiG (KZJ38_06405).
6) 2-Polyprenyl-6-methoxyphenol <=> 2-Methoxy-6-all-trans-polyprenyl-1,4-benzoquinol. 2-Polyprenyl-6-methoxyphenol + Oxygen <=> 2-Methoxy-6-all-trans-polyprenyl-1,4-benzoquinol + H2O (R12658, EC 1.14.13.-). Catalysed by 2-octaprenyl-6-methoxyphenol hydroxylase: KZJ38_04525.
7) 2-Methoxy-6-all-trans-polyprenyl-1,4-benzoquinol <=> 5-Methoxy-2-methyl-3-(all-trans-polyprenyl)benzene-1,4-diol. S-Adenosyl-L-methionine + 2-Methoxy-6-all-trans-polyprenyl-1,4-benzoquinol <=> S-Adenosyl-L-homocysteine + 5-Methoxy-2-methyl-3-(all-trans-polyprenyl)benzene-1,4-diol (R09737, EC 2.1.1.201). Catalysed by demethylmenaquinone methyltransferase / 2-methoxy-6-polyprenyl-1,4-benzoquinol methylase: ubiE (KZJ38_20820).
8) 5-Methoxy-2-methyl-3-(all-trans-polyprenyl)benzene-1,4-diol <=> 3-Demethylubiquinol. 5-Methoxy-2-methyl-3-(all-trans-polyprenyl)benzene-1,4-diol + Reduced acceptor + Oxygen <=> 3-Demethylubiquinol + Acceptor + H2O (R12067, EC 1.14.99.60). Catalysed by 3-demethoxyubiquinol 3-hydroxylase: coq7 (KZJ38_03820).
9) 3-Demethylubiquinol <=> Ubiquinol. S-Adenosyl-L-methionine + 3-Demethylubiquinol <=> S-Adenosyl-L-homocysteine + Ubiquinol (R12657, EC 2.1.1.64). Catalysed by 2-polyprenyl-6-hydroxyphenyl methylase / 3-demethylubiquinone-9 3-methyltransferase: ubiG.

Deoxyribonucleotide biosynthesis, ADP/GDP/CDP/UDP => dATP/dGTP/dCTP/dUTP (module M00053, complete in this genome)
1) ADP <=> dADP. dADP + Thioredoxin disulfide + H2O <=> Thioredoxin + ADP (R02017, EC 1.17.4.1). Catalysed by ribonucleoside-diphosphate reductase alpha chain: KZJ38_04050, KZJ38_31010; ribonucleoside-diphosphate reductase beta chain: KZJ38_04055.
2) dADP <=> dATP. ATP + dADP <=> ADP + dATP (R01137, EC 2.7.4.6). Catalysed by nucleoside-diphosphate kinase: ndk (KZJ38_14010).
3) New starting compound: GDP <=> dGDP. dGDP + Thioredoxin disulfide + H2O <=> GDP + Thioredoxin (R02019, EC 1.17.4.1). Catalysed by ribonucleoside-diphosphate reductase alpha chain: KZJ38_04050, KZJ38_31010; ribonucleoside-diphosphate reductase beta chain: KZJ38_04055.
4) dGDP <=> dGTP. ATP + dGDP <=> ADP + dGTP (R01857, EC 2.7.4.6). Catalysed by nucleoside-diphosphate kinase: ndk.
5) New starting compound: CDP <=> dCDP. dCDP + Thioredoxin disulfide + H2O <=> Thioredoxin + CDP (R02024, EC 1.17.4.1). Catalysed by ribonucleoside-diphosphate reductase alpha chain: KZJ38_04050, KZJ38_31010; ribonucleoside-diphosphate reductase beta chain: KZJ38_04055.
6) dCDP <=> dCTP. ATP + dCDP <=> ADP + dCTP (R02326, EC 2.7.4.6). Catalysed by nucleoside-diphosphate kinase: ndk.
7) New starting compound: UDP <=> dUDP. dUDP + Thioredoxin disulfide + H2O <=> Thioredoxin + UDP (R02018, EC 1.17.4.1). Catalysed by ribonucleoside-diphosphate reductase alpha chain: KZJ38_04050, KZJ38_31010; ribonucleoside-diphosphate reductase beta chain: KZJ38_04055.
8) dUDP <=> dUTP. ATP + dUDP <=> ADP + dUTP (R02331, EC 2.7.4.6). Catalysed by nucleoside-diphosphate kinase: ndk.

PreQ1 biosynthesis, GTP => 7-Aminomethyl-7-deazaguanine (module M00988, complete in this genome)
1) GTP <=> Formamidopyrimidine nucleoside triphosphate. Reaction R00428 (folE, folE2), as in step 1 of module M00126.
2) Formamidopyrimidine nucleoside triphosphate <=> 2,5-Diaminopyrimidine nucleoside triphosphate. Reaction R05046 (folE, folE2), as in step 2 of module M00126.
3) 2,5-Diaminopyrimidine nucleoside triphosphate <=> 2,5-Diamino-6-(5'-triphosphoryl-3',4'-trihydroxy-2'-oxopentyl)-amino-4-oxopyrimidine. Reaction R05048 (folE, folE2), as in step 3 of module M00126.
4) 2,5-Diamino-6-(5'-triphosphoryl-3',4'-trihydroxy-2'-oxopentyl)-amino-4-oxopyrimidine <=> 7,8-Dihydroneopterin 3'-triphosphate. Reaction R04639 (folE, folE2), as in step 4 of module M00126.
5) 7,8-Dihydroneopterin 3'-triphosphate <=> 6-Carboxy-5,6,7,8-tetrahydropterin. 7,8-Dihydroneopterin 3'-triphosphate + H2O <=> 6-Carboxy-5,6,7,8-tetrahydropterin + Acetaldehyde + Triphosphate (R09959, EC 4.1.2.50). Catalysed by 6-pyruvoyltetrahydropterin/6-carboxytetrahydropterin synthase: queD (KZJ38_00710).
